SRR9221964.asm1 (Gibbons-Lab/2021_microbiome_course_data): Polyprenyl Metabolism
Organism: an organism or community that the file does not name
6 reactions and 3 genes.
The model file names no subsystems; reactions are grouped by the subsystem or pathway that their identifiers have in BiGG, VMH, KEGG or MetaCyc, so a group may be only a fragment of its pathway.

1. HMEDS
   2-C-methyl-D-erythritol 2,4-cyclodiphosphate + 2 Reduced ferredoxin => 2 Oxidized ferredoxin + H2O + Hmbpp c  (cytosol)
   Genes: k141_1110_44

2. HMEDR
   2 H+ + Hmbpp c + Nicotinamide adenine dinucleotide - reduced => H2O + Isopentenyl diphosphate + Nicotinamide adenine dinucleotide  (cytosol)

3. Decaprenyl synthase, EC 2.5.1.91
   Farnesyl diphosphate + 7 Isopentenyl diphosphate => All trans Decaprenyl diphosphate + 7 Diphosphate  (cytosol)
   Genes: k141_1623_5 or k141_220_2

4. Undecaprenyl-diphosphate synthase
   All trans Decaprenyl diphosphate + Isopentenyl diphosphate + H+ => Diphosphate + Undecaprenyl diphosphate  (cytosol)
   Genes: k141_1623_5

5. IPDPUDCT
   Geranylgeranyl diphosphate + 7 Isopentenyl diphosphate + H+ => 7 Diphosphate + Undecaprenyl diphosphate  (cytosol)
   Genes: k141_1623_5

6. 2C-methyl-D-erythritol 2,4 cyclodiphosphate dehydratase
   2-C-methyl-D-erythritol 2,4-cyclodiphosphate + H+ => 1-hydroxy-2-methyl-2-(E)-butenyl 4-diphosphate + H2O  (cytosol)
   Genes: k141_1110_44